Organism: Vibrio fluvialis
Category: Metabolite Pathway / Metabolic
Propagated by homology from SMP0653534

Summary:
The metabolism of 1-Acyl-sn-glycero-3-phosphoethanolamine compounds represents a tightly coordinated sequence of biosynthetic and degradative processes that connect lipid metabolism with central carbon pathways such as glycolysis. The pathway typically begins with the formation of glycerol 3-phosphate, generated through the NADPH-dependent reduction of dihydroxyacetone phosphate (DHAP) by glycerol-3-phosphate dehydrogenase, linking the lipid pathway to glycolytic intermediates. This glycerol 3-phosphate then serves as a foundational scaffold for phospholipid biosynthesis. In the first acylation step, glycerol-3-phosphate acyltransferase transfers an acyl group from a corresponding acyl-CoA (such as lauroyl-, myristoyl-, or palmitoyl-CoA) to the sn-1 position, producing a lysophosphatidic acid (LysoPA) species. A second acyl chain, typically unsaturated, is added at the sn-2 position by 1-acylglycerol-3-phosphate O-acyltransferase, forming a fully acylated phosphatidic acid (PA). This PA is then activated by CDP-diglyceride synthetase using cytidine triphosphate (CTP) to yield CDP-diacylglycerol (CDP-DG), a key intermediate in the biosynthesis of phospholipids. Through the action of phosphatidylserine synthase, L-serine is incorporated to form phosphatidylserine (PS), which is subsequently decarboxylated by phosphatidylserine decarboxylase to produce phosphatidylethanolamine (PE). This PE can then undergo N-acylation of its ethanolamine headgroup, catalyzed by phospholipase A1, which transfers an additional acyl group (often saturated) from an acyl-CoA to form 1-Acyl-sn-glycero-3-phosphoethanolamine (N-acyl-PE). At this point, the N-acyl-PE molecule may function as a membrane-associated signaling or structural lipid. However, it can also be routed back into central metabolism. Glycerophosphoryl diester phosphodiesterase hydrolyzes the compound to yield 1-acyl-sn-glycerol 3-phosphate, ethanolamine, and a proton. The liberated ethanolamine is further catabolized by ethanolamine ammonia-lyase, which converts it into acetaldehyde and ammonia. Acetaldehyde is then oxidized by acetaldehyde dehydrogenase in the presence of NAD⁺ and Coenzyme A to form acetyl-CoA, a core metabolic intermediate that feeds directly into the TCA cycle or glycolysis via the acetyl-CoA.

Pathway: 2-Acyl-sn-glycero-3-phosphoglycerol (N-C14:1) metabolism (SMP0700120)